Cysteine and methionine metabolism in Lactiplantibacillus plantarum
Subsystem of Lactobacillus plantarum strain Nizo2726 (Tjmoutinho/Lactobacillus), a genome-scale metabolic model of Lactiplantibacillus plantarum. It holds 18 reactions and 18 genes.
The model file names no subsystems; reactions are grouped by the subsystem or pathway that their identifiers have in BiGG, VMH, KEGG or MetaCyc, so a group may be only a fragment of its pathway.

reaction | equation | compartment | EC | gene rule | PMID
rxn00423_c: acetyl-CoA:L-serine O-acetyltransferase | Acetyl-CoA + L-Serine → CoA + O-Acetyl-L-serine | cytosol | 2.3.1.30 | 1590_._206_._peg_._976 | -
rxn01021_c: Methylthioadenosine methylthioribohydrolase | H2O + 5-Methylthioadenosine ⇌ Adenine + 5-Methylthio-D-ribose | cytosol | 3.2.2.16, 3.2.2.9 | 1590_._206_._peg_._2806 and 1590_._206_._peg_._2806 | -
rxn00143_c: S-Adenosyl-L-homocysteine homocysteinylribohydrolase | H2O + S-Adenosyl-homocysteine ⇌ Adenine + S-Ribosylhomocysteine | cytosol | 3.2.2.9 | 1590_._206_._peg_._2806 and 1590_._206_._peg_._2806 | -
rxn00566_c: L-Cysteine hydrogen-sulfide-lyase (deaminating; pyruvate-forming) | H2O + L-Cysteine → NH3 + Pyruvate + H+ + H2S | cytosol | 4.1.99.1, 4.4.1.1, 4.4.1.28 | 1590_._206_._peg_._977 | -
rxn05957_c: O4-succinyl-L-homoserine:hydrogen sulfide S-(3-amino-3-carboxypropyl)transferase | H2S + O-Succinyl-L-homoserine → Succinate + Homocysteine | cytosol | 2.5.1.-, 2.5.1.48 | 1590_._206_._peg_._1438 | -
rxn00452_c: S-Adenosyl-L-methionine:L-homocysteine S-methyltransferase | S-Adenosyl-L-methionine + Homocysteine → S-Adenosyl-homocysteine + L-Methionine + H+ | cytosol | 2.1.1.10 | 1590_._206_._peg_._622 | -
rxn00141_c: S-Adenosyl-L-homocysteine hydrolase | H2O + S-Adenosyl-homocysteine ⇌ Homocysteine + Adenosine | cytosol | 3.3.1.1 | 1590_._206_._peg_._284 | -
rxn03052_c: 5-Methyltetrahydropteroyltri-L-glutamate:L-homocysteine S-methyltransferase | Homocysteine + 5-Methyltetrahydropteroyltri-L-glutamate ⇌ L-Methionine + Tetrahydropteroyltri-L-glutamate | cytosol | 2.1.1.14 | 1590_._206_._peg_._38 or 1590_._206_._peg_._463 | -
rxn00126_c: ATP:L-methionine S-adenosyltransferase | H2O + ATP + L-Methionine → Phosphate + PPi + S-Adenosyl-L-methionine + H+ | cytosol | 2.5.1.6 | 1590_._206_._peg_._619 | -
rxn05108_c: 2-keto-4-methylthiobutyrate transamination | L-Glutamate + 4-methylthio 2-oxobutyrate ⇌ 2-Oxoglutarate + L-Methionine | cytosol | 2.6.1.5, 2.6.1.57 | 1590_._206_._peg_._1057 | -
rxn00693_c: 5-Methyltetrahydrofolate:L-homocysteine S-methyltransferase | Homocysteine + 5-Methyltetrahydrofolate → L-Methionine + Tetrahydrofolate | cytosol | 2.1.1.13 | - | -
rxn00952_c: O-acetyl-L-homoserine:hydrogen sulfide S-(3-amino-3-carboxypropyl)transferase | H2S + O-Acetyl-L-homoserine → Acetate + Homocysteine | cytosol | 2.5.1.49, 4.2.99.10 | 1590_._206_._peg_._1438 | -
rxn02302_c: O-Acetyl-L-homoserine succinate-lyase (adding cysteine) | L-Cysteine + O-Acetyl-L-homoserine ⇌ Acetate + H+ + Cystathionine | cytosol | 2.5.1.48 | 1590_._206_._peg_._1360 | -
rxn01303_c: Acetyl-CoA:L-homoserine O-acetyltransferase | Acetyl-CoA + L-Homoserine → CoA + O-Acetyl-L-homoserine | cytosol | 2.3.1.31 | 1590_._206_._peg_._1187 | -
rxn06078_c: O-acetyl-L-homoserine acetate-lyase (L-homocysteine forming) | H2S2O3 + O-Acetyl-L-homoserine + trdrd → Acetate + H+ + Sulfite + Homocysteine + trdox | cytosol | - | 1590_._206_._peg_._1438 | -
rxn02228_c: 3-Mercaptolactate:NAD+ oxidoreductase | NAD + 3-Mercaptolactate ⇌ NADH + H+ + Mercaptopyruvate | cytosol | 1.1.1.27 | 1590_._206_._peg_._1065 or 1590_._206_._peg_._1195 or 1590_._206_._peg_._1528 or 1590_._206_._peg_._1861 or 1590_._206_._peg_._2017 | -
rxn01304_c: Succinyl-CoA:L-homoserine O-succinyltransferase | Succinyl-CoA + L-Homoserine → CoA + O-Succinyl-L-homoserine | cytosol | 2.3.1.46 | 1590_._206_._peg_._1437 | -
rxn00740_c: O-Succinyl-L-homoserine succinate-lyase (deaminating; 2-oxobutanoate-forming) | H2O + O-Succinyl-L-homoserine → NH3 + Succinate + H+ + 2-Oxobutyrate | cytosol | 2.5.1.48, 4.3.1.- | 1590_._206_._peg_._1360 | -